# RNA degradation - Spiroplasma sp. TU-14
KEGG pathway spit03018
Organism: Spiroplasma sp. TU-14 (Prokaryotes > Bacteria > Mycoplasmatota > Spiroplasma)
Derived from the reference map by orthology, which does not show that the pathway is active here.
Class: Genetic Information Processing > Folding, sorting and degradation

The correct processing, quality control and turnover of cellular RNA molecules are critical to many aspects in the expression of genetic information. In eukaryotes, two major pathways of mRNA decay exist and both pathways are initiated by poly(A) shortening of the mRNA. In the 5' to 3' pathway, this is followed by decapping which then permits the 5' to 3' exonucleolytic degradation of transcripts. In the 3' to 5' pathway, the exosome, a large multisubunit complex, plays a key role. The exosome exists in archaeal cells, too. In bacteria, endoribonuclease E, a key enzyme involved in RNA decay and processing, organizes a protein complex called degradosome. RNase E or R interacts with the phosphate-dependent exoribonuclease polynucleotide phosphorylase, DEAD-box helicases, and additional factors in the RNA-degrading complex.

## Genes
- eno (STU14_v1c08260): enolase [K01689; EC 4.2.1.11]
- pnp (STU14_v1c09070): polynucleotide phosphorylase/polyadenylase [K00962; EC 2.7.7.8]
- rnr (STU14_v1c00920): ribonuclease R [K12573; EC 3.1.13.1]
- deaD (STU14_v1c06480): DEAD-box ATP-dependent RNA helicase [K05592; EC 5.6.2.7]
- rny (STU14_v1c03290): ribonuclease Y [K18682; EC 3.1.-.-]
- rnj (STU14_v1c02990): ribonuclease J [K12574; EC 3.1.-.-]
- rnj (STU14_v1c01900): ribonuclease J [K12574; EC 3.1.-.-]
- pfkA (STU14_v1c06940): 6-phosphofructokinase [K00850; EC 2.7.1.11]
- dnaK (STU14_v1c09100): molecular chaperone DnaK [K04043]
- groEL (STU14_v1c05840): chaperonin GroEL [K04077; EC 5.6.1.7]
